Aminosugar metabolism in Staphylococcus aureus subsp aureus CM05
Subsystem of AGORA2 Staphylococcus aureus subsp aureus CM05, a genome-scale metabolic model of Staphylococcus aureus subsp aureus CM05, version 2.01. It holds 13 reactions and 16 genes.

- N-acetylneuraminate -> N-acetyl-D-mannosamine + Pyruvate in the cytosol. N-Acetylneuraminate lyase (EC 4.1.3.3), encoded by HMPREF1384_RS16505. Rhea 23299; KEGG R01811; MetaNetX MNXR95296.
- N-acetyl-D-mannosamine + ATP -> N-acetyl-D-mannosamine 6-phosphate(2-) + ADP + H+ in the cytosol. N-Acetyl-D-Mannosamine Kinase (EC 2.7.1.60), encoded by HMPREF1384_RS16500. Rhea 25256; KEGG R02705; MetaNetX MNXR95805.
- N-acetyl-D-mannosamine 6-phosphate(2-) <-> N-acetyl-D-glucosamine 6-phosphate(2-) in the cytosol. N-acetylmannosamine 6-phosphate epimerase (EC 5.1.3.9), encoded by HMPREF1384_RS16490. MetaNetX MNXR81674.
- N-acetyl-D-glucosamine 6-phosphate(2-) + H2O -> Acetate + D-Glucosamine 6-phosphate in the cytosol. N-Acetylglucosamine-6-Phosphate Deacetylase (EC 3.5.1.25), encoded by HMPREF1384_RS05555. Rhea 22939; KEGG R02059; MetaNetX MNXR95528.
- D-Glucosamine 6-phosphate + H2O -> D-Fructose 6-phosphate + Ammonium in the cytosol. Glucosamine-6-Phosphate Deaminase (EC 3.5.99.6), encoded by HMPREF1384_RS10080. Rhea 12175; KEGG R00765; MetaNetX MNXR99905.
- D-Fructose 6-phosphate + L-glutamine -> D-Glucosamine 6-phosphate + L-glutamate in the cytosol. Glutamine-Fructose-6-Phosphate Transaminase (EC 2.6.1.16), encoded by 1134842.3.1647.peg. MetaNetX MNXR100107.
- H2O + UDP-N-acetyl-alpha-D-glucosamine(2-) <-> N-acetyl-D-mannosamine + H+ + UDP in the cytosol. UDP-N-acetyl-D-glucosamine 2-epimerase (Hydrolysis) (EC 3.2.1.183, 5.1.3.14, 5.1.3.7), encoded by HMPREF1384_RS11860 or HMPREF1384_RS08585 or HMPREF1384_RS08540. KEGG R00414; MetaNetX MNXR105025.
- N-Acetyl-D-glucosamine 1-phosphate + H+ + UTP -> Diphosphate + UDP-N-acetyl-alpha-D-glucosamine(2-) in the cytosol. UDP-N-Acetylglucosamine Diphosphorylase (EC 2.7.7.23), encoded by 1134842.3.547_5_4.peg. MetaNetX MNXR105033.
- UDP-N-acetyl-alpha-D-glucosamine(2-) <-> UDP-N-acetyl-D-mannosamine in the cytosol. UDP-N-acetylglucosamine 2-epimerase (EC 5.1.3.14), encoded by HMPREF1384_RS11860 or HMPREF1384_RS08585 or HMPREF1384_RS08540. MetaNetX MNXR55976.
- UDP-N-acetyl-D-mannosamine + Undecaprenyl diphospho N-acetyl-glucosamine <-> N-Acetyl-beta-D-mannosaminyl-1,4-N-acetyl-D- glucosaminyldiphosphoundecaprenol + H+ + UDP in the cytosol. beta-1,4-N-acetylmannosaminyltransferase (EC 2.4.1.187), encoded by HMPREF1384_RS05235. MetaNetX MNXR71097.
- H2O + 2 NAD+ + UDP-N-acetyl-D-mannosamine -> 3 H+ + 2 NADH + UDP-N-acetyl-D-mannosaminouronate in the cytosol. UDP-N-acetyl-D-mannosamine oxidoreductase (EC 1.1.1.336), encoded by HMPREF1384_RS08580. MetaNetX MNXR55975.
- UDP-N-acetyl-alpha-D-glucosamine(2-) <-> UDP-N-acetyl-D-galactosamine(2-) in the cytosol. UDP-N-Acetylglucosamine 4-Epimerase (EC 5.1.3.7), encoded by HMPREF1384_RS08575 or HMPREF1384_RS16165. MetaNetX MNXR55978.
- Phosphoenolpyruvate + UDP-N-acetyl-alpha-D-glucosamine(2-) <-> phosphate + UDP-N-acetyl-3-O-(1-carboxyvinyl)-D-glucosamine in the cytosol. UDP-N-acetylglucosamine 1-carboxyvinyltransferase (EC 2.5.1.7), encoded by HMPREF1384_RS11915 or HMPREF1384_RS11795. MetaNetX MNXR55980.